Pathway: Biosynthesis of secondary metabolites - Amycolatopsis sp. EV170708-02-1 (part 1 of 3)
KEGG pathway amye01110
Organism: Amycolatopsis sp. EV170708-02-1 (Prokaryotes > Bacteria > Actinomycetota > Amycolatopsis)
The steps and any description are KEGG's general ones. This genome's genes are matched to them by orthology.
Class: Pathway map

## Valine/isoleucine biosynthesis, pyruvate => valine / 2-oxobutanoate => isoleucine (module M00019, complete in this genome)
1) Pyruvate <=> (S)-2-Acetolactate. (S)-2-Acetolactate + CO2 <=> 2 Pyruvate (R00226, EC 2.2.1.6). Catalysed by acetolactate synthase I/II/III large subunit: MJQ72_03740, MJQ72_16050, MJQ72_16200, MJQ72_18350, MJQ72_39830; acetolactate synthase I/III small subunit: ilvN (MJQ72_18355).
2) (S)-2-Acetolactate <=> 3-Hydroxy-3-methyl-2-oxobutanoic acid (R05071, EC 1.1.1.86). Catalysed by ketol-acid reductoisomerase: ilvC (MJQ72_18360).
3) 3-Hydroxy-3-methyl-2-oxobutanoic acid <=> (R)-2,3-Dihydroxy-3-methylbutanoate. (R)-2,3-Dihydroxy-3-methylbutanoate + NADP+ <=> 3-Hydroxy-3-methyl-2-oxobutanoic acid + NADPH + H+ (R04440, EC 1.1.1.86). Catalysed by ketol-acid reductoisomerase: ilvC.
- Alternative to steps 2-3: (S)-2-Acetolactate => (R)-2,3-Dihydroxy-3-methylbutanoate. (R)-2,3-Dihydroxy-3-methylbutanoate + NADP+ <=> (S)-2-Acetolactate + NADPH + H+ (R04439, EC 1.1.1.86). Catalysed by ketol-acid reductoisomerase: ilvC.
4) (R)-2,3-Dihydroxy-3-methylbutanoate <=> 3-Methyl-2-oxobutanoic acid. (R)-2,3-Dihydroxy-3-methylbutanoate <=> 3-Methyl-2-oxobutanoic acid + H2O (R04441, EC 4.2.1.9). Catalysed by dihydroxy-acid dehydratase: ilvD (MJQ72_10275), ilvD (MJQ72_18340).
5) 3-Methyl-2-oxobutanoic acid <=> L-Valine. L-Valine + 2-Oxoglutarate <=> 3-Methyl-2-oxobutanoic acid + L-Glutamate (R01214, EC 2.6.1.42). Catalysed by branched-chain amino acid aminotransferase: MJQ72_28020.
6) New starting compound: 2-Oxobutanoate <=> (S)-2-Aceto-2-hydroxybutanoate. Pyruvate + 2-Oxobutanoate <=> (S)-2-Aceto-2-hydroxybutanoate + CO2 (R08648, EC 2.2.1.6). Catalysed by acetolactate synthase I/II/III large subunit: MJQ72_03740, MJQ72_16050, MJQ72_16200, MJQ72_18350, MJQ72_39830; acetolactate synthase I/III small subunit: ilvN.
7) (S)-2-Aceto-2-hydroxybutanoate <=> (R)-3-Hydroxy-3-methyl-2-oxopentanoate (R05069, EC 1.1.1.86). Catalysed by ketol-acid reductoisomerase: ilvC.
8) (R)-3-Hydroxy-3-methyl-2-oxopentanoate <=> (R)-2,3-Dihydroxy-3-methylpentanoate. (R)-2,3-Dihydroxy-3-methylpentanoate + NADP+ <=> (R)-3-Hydroxy-3-methyl-2-oxopentanoate + NADPH + H+ (R05068, EC 1.1.1.86). Catalysed by ketol-acid reductoisomerase: ilvC.
9) (R)-2,3-Dihydroxy-3-methylpentanoate <=> (S)-3-Methyl-2-oxopentanoic acid. (R)-2,3-Dihydroxy-3-methylpentanoate <=> (S)-3-Methyl-2-oxopentanoic acid + H2O (R05070, EC 4.2.1.9). Catalysed by dihydroxy-acid dehydratase: ilvD.
10) (S)-3-Methyl-2-oxopentanoic acid <=> L-Isoleucine. L-Isoleucine + 2-Oxoglutarate <=> (S)-3-Methyl-2-oxopentanoic acid + L-Glutamate (R02199, EC 2.6.1.42). Catalysed by branched-chain amino acid aminotransferase: MJQ72_28020.

## Histidine biosynthesis, PRPP => histidine (module M00026, complete in this genome)
1) 5-Phospho-alpha-D-ribose 1-diphosphate <=> 1-(5-Phospho-D-ribosyl)-ATP. 1-(5-Phospho-D-ribosyl)-ATP + Diphosphate <=> ATP + 5-Phospho-alpha-D-ribose 1-diphosphate (R01071, EC 2.4.2.17). Catalysed by ATP phosphoribosyltransferase: hisG (MJQ72_09300).
2) 1-(5-Phospho-D-ribosyl)-ATP <=> Phosphoribosyl-AMP. 1-(5-Phospho-D-ribosyl)-ATP + H2O <=> Phosphoribosyl-AMP + Diphosphate (R04035, EC 3.6.1.31). Catalysed by phosphoribosyl-ATP pyrophosphohydrolase: MJQ72_09305.
3) Phosphoribosyl-AMP <=> 5-(5-Phospho-D-ribosylaminoformimino)-1-(5-phosphoribosyl)-imidazole-4-carboxamide. Phosphoribosyl-AMP + H2O <=> 5-(5-Phospho-D-ribosylaminoformimino)-1-(5-phosphoribosyl)-imidazole-4-carboxamide (R04037, EC 3.5.4.19). Catalysed by phosphoribosyl-AMP cyclohydrolase: hisI (MJQ72_27470).
4) 5-(5-Phospho-D-ribosylaminoformimino)-1-(5-phosphoribosyl)-imidazole-4-carboxamide <=> N-(5'-Phospho-D-1'-ribulosylformimino)-5-amino-1-(5''-phospho-D-ribosyl)-4-imidazolecarboxamide (R04640, EC 5.3.1.16). Catalysed by phosphoribosyl isomerase A: priA (MJQ72_27535).
5) N-(5'-Phospho-D-1'-ribulosylformimino)-5-amino-1-(5''-phospho-D-ribosyl)-4-imidazolecarboxamide <=> D-erythro-1-(Imidazol-4-yl)glycerol 3-phosphate. N-(5'-Phospho-D-1'-ribulosylformimino)-5-amino-1-(5''-phospho-D-ribosyl)-4-imidazolecarboxamide + L-Glutamine <=> D-erythro-1-(Imidazol-4-yl)glycerol 3-phosphate + 1-(5'-Phosphoribosyl)-5-amino-4-imidazolecarboxamide + L-Glutamate (R04558, EC 4.3.2.10). Catalysed by imidazole glycerol-phosphate synthase subunit HisF: hisF (MJQ72_27480); imidazole glycerol-phosphate synthase subunit HisH: hisH (MJQ72_27540).
6) D-erythro-1-(Imidazol-4-yl)glycerol 3-phosphate <=> 3-(Imidazol-4-yl)-2-oxopropyl phosphate. D-erythro-1-(Imidazol-4-yl)glycerol 3-phosphate <=> 3-(Imidazol-4-yl)-2-oxopropyl phosphate + H2O (R03457, EC 4.2.1.19). Catalysed by imidazoleglycerol-phosphate dehydratase: hisB (MJQ72_27625).
7) 3-(Imidazol-4-yl)-2-oxopropyl phosphate <=> L-Histidinol phosphate. L-Histidinol phosphate + 2-Oxoglutarate <=> 3-(Imidazol-4-yl)-2-oxopropyl phosphate + L-Glutamate (R03243, EC 2.6.1.9). Catalysed by histidinol-phosphate aminotransferase: MJQ72_00485, MJQ72_27630, cobC (MJQ72_32620), hisC (MJQ72_40305).
8) L-Histidinol phosphate <=> L-Histidinol. L-Histidinol phosphate + H2O <=> L-Histidinol + Orthophosphate (R03013, EC 3.1.3.15). Catalysed by histidinol-phosphatase: hisN (MJQ72_36700).
9) L-Histidinol <=> L-Histidinal. L-Histidinol + NAD+ <=> L-Histidinal + NADH + H+ (R03012, EC 1.1.1.23). Catalysed by histidinol dehydrogenase: hisD (MJQ72_27635).
10) L-Histidinal <=> L-Histidine. L-Histidinal + H2O + NAD+ <=> L-Histidine + NADH + H+ (R01163, EC 1.1.1.23). Catalysed by histidinol dehydrogenase: hisD.

## C5 isoprenoid biosynthesis, non-mevalonate pathway (module M00096, complete in this genome)
1) D-Glyceraldehyde 3-phosphate + Pyruvate <=> 1-Deoxy-D-xylulose 5-phosphate. Pyruvate + D-Glyceraldehyde 3-phosphate <=> 1-Deoxy-D-xylulose 5-phosphate + CO2 (R05636, EC 2.2.1.7). Catalysed by 1-deoxy-D-xylulose-5-phosphate synthase: dxs (MJQ72_03765).
2) 1-Deoxy-D-xylulose 5-phosphate <=> 2-C-Methyl-D-erythritol 4-phosphate. 2-C-Methyl-D-erythritol 4-phosphate + NADP+ <=> 1-Deoxy-D-xylulose 5-phosphate + NADPH + H+ (R05688, EC 1.1.1.267). Catalysed by 1-deoxy-D-xylulose-5-phosphate reductoisomerase: dxr (MJQ72_28615).
3) 2-C-Methyl-D-erythritol 4-phosphate <=> 4-(Cytidine 5'-diphospho)-2-C-methyl-D-erythritol. 2-C-Methyl-D-erythritol 4-phosphate + CTP <=> 4-(Cytidine 5'-diphospho)-2-C-methyl-D-erythritol + Diphosphate (R05633, EC 2.7.7.60). Catalysed by 2-C-methyl-D-erythritol 4-phosphate cytidylyltransferase: MJQ72_12310, MJQ72_28010.
4) 4-(Cytidine 5'-diphospho)-2-C-methyl-D-erythritol <=> 2-Phospho-4-(cytidine 5'-diphospho)-2-C-methyl-D-erythritol. 4-(Cytidine 5'-diphospho)-2-C-methyl-D-erythritol + ATP <=> 2-Phospho-4-(cytidine 5'-diphospho)-2-C-methyl-D-erythritol + ADP (R05634, EC 2.7.1.148). Catalysed by 4-diphosphocytidyl-2-C-methyl-D-erythritol kinase: MJQ72_14520.
5) 2-Phospho-4-(cytidine 5'-diphospho)-2-C-methyl-D-erythritol <=> 2-C-Methyl-D-erythritol 2,4-cyclodiphosphate. 2-Phospho-4-(cytidine 5'-diphospho)-2-C-methyl-D-erythritol <=> 2-C-Methyl-D-erythritol 2,4-cyclodiphosphate + CMP (R05637, EC 4.6.1.12). Catalysed by 2-C-methyl-D-erythritol 2,4-cyclodiphosphate synthase: ispF (MJQ72_12305).
6) 2-C-Methyl-D-erythritol 2,4-cyclodiphosphate <=> 1-Hydroxy-2-methyl-2-butenyl 4-diphosphate. 2-C-Methyl-D-erythritol 2,4-cyclodiphosphate + 2 Reduced ferredoxin <=> 1-Hydroxy-2-methyl-2-butenyl 4-diphosphate + H2O + 2 Oxidized ferredoxin (R08689, EC 1.17.7.1). Catalysed by (E)-4-hydroxy-3-methylbut-2-enyl-diphosphate synthase: ispG (MJQ72_28605). Alternatively: 1-Hydroxy-2-methyl-2-butenyl 4-diphosphate + H2O + Oxidized flavodoxin <=> 2-C-Methyl-D-erythritol 2,4-cyclodiphosphate + Reduced flavodoxin (R10859, EC 1.17.7.3). Catalysed by (E)-4-hydroxy-3-methylbut-2-enyl-diphosphate synthase: ispG.
7) 1-Hydroxy-2-methyl-2-butenyl 4-diphosphate <=> Isopentenyl diphosphate. 1-Hydroxy-2-methyl-2-butenyl 4-diphosphate + 2 Reduced ferredoxin + 2 H+ <=> Isopentenyl diphosphate + 2 Oxidized ferredoxin + H2O (R05884, EC 1.17.7.4). Catalysed by 4-hydroxy-3-methylbut-2-en-1-yl diphosphate reductase: MJQ72_15255.
8) Isopentenyl diphosphate <=> Dimethylallyl diphosphate (R01123, EC 5.3.3.2). Catalysed by isopentenyl-diphosphate Delta-isomerase: idi (MJQ72_43760).

## Glyoxylate cycle (module M00012, complete in this genome)
1) Acetyl-CoA + Oxaloacetate <=> Citrate. Citrate + CoA <=> Acetyl-CoA + H2O + Oxaloacetate (R00351, EC 2.3.3.1). Catalysed by citrate synthase: MJQ72_13490, MJQ72_13665.
2) Citrate <=> cis-Aconitate. Citrate <=> cis-Aconitate + H2O (R01325, EC 4.2.1.3). Catalysed by aconitate hydratase A / 2-methylisocitrate dehydratase: acnA (MJQ72_09500).
3) cis-Aconitate <=> Isocitrate. Isocitrate <=> cis-Aconitate + H2O (R01900, EC 4.2.1.3). Catalysed by aconitate hydratase A / 2-methylisocitrate dehydratase: acnA.
4) Isocitrate <=> Glyoxylate. Isocitrate <=> Succinate + Glyoxylate (R00479, EC 4.1.3.1). Catalysed by isocitrate/methylisocitrate lyase: aceA (MJQ72_18115).
5) Acetyl-CoA + Glyoxylate <=> (S)-Malate. (S)-Malate + CoA <=> Acetyl-CoA + H2O + Glyoxylate (R00472, EC 2.3.3.9). Catalysed by malate synthase: aceB (MJQ72_18120), aceB (MJQ72_29150).
6) (S)-Malate <=> Oxaloacetate. (S)-Malate + NAD+ <=> Oxaloacetate + NADH + H+ (R00342, EC 1.1.1.37). Catalysed by malate dehydrogenase: MJQ72_07645.

## Threonine biosynthesis, aspartate => homoserine => threonine (module M00018, complete in this genome)
1) L-Aspartate <=> 4-Phospho-L-aspartate. ATP + L-Aspartate <=> ADP + 4-Phospho-L-aspartate (R00480, EC 2.7.2.4). Catalysed by aspartate kinase: MJQ72_08010, MJQ72_44230.
2) 4-Phospho-L-aspartate <=> L-Aspartate 4-semialdehyde. L-Aspartate 4-semialdehyde + Orthophosphate + NADP+ <=> 4-Phospho-L-aspartate + NADPH + H+ (R02291, EC 1.2.1.11). Catalysed by aspartate-semialdehyde dehydrogenase: MJQ72_44235.
3) L-Aspartate 4-semialdehyde <=> L-Homoserine. L-Homoserine + NAD+ <=> L-Aspartate 4-semialdehyde + NADH + H+ (R01773, EC 1.1.1.3). Catalysed by homoserine dehydrogenase: MJQ72_16730. Alternatively: L-Homoserine + NADP+ <=> L-Aspartate 4-semialdehyde + NADPH + H+ (R01775, EC 1.1.1.3). Catalysed by homoserine dehydrogenase: MJQ72_16730.
4) L-Homoserine <=> O-Phospho-L-homoserine. ATP + L-Homoserine <=> ADP + O-Phospho-L-homoserine (R01771, EC 2.7.1.39). Catalysed by homoserine kinase: thrB (MJQ72_16740).
5) O-Phospho-L-homoserine <=> L-Threonine. O-Phospho-L-homoserine + H2O <=> L-Threonine + Orthophosphate (R01466, EC 4.2.3.1). Catalysed by threonine synthase: thrC (MJQ72_16735), thrC (MJQ72_30970).

## Pantothenate biosynthesis, valine/L-aspartate => pantothenate (module M00119, complete in this genome)
1) L-Valine <=> 3-Methyl-2-oxobutanoic acid. Reaction R01214 (MJQ72_28020), as in step 5 of module M00019.
2) 3-Methyl-2-oxobutanoic acid <=> 2-Dehydropantoate. 5,10-Methylenetetrahydrofolate + 3-Methyl-2-oxobutanoic acid + H2O <=> Tetrahydrofolate + 2-Dehydropantoate (R01226, EC 2.1.2.11). Catalysed by 3-methyl-2-oxobutanoate hydroxymethyltransferase: panB (MJQ72_35400).
3) 2-Dehydropantoate <=> (R)-Pantoate. (R)-Pantoate + NADP+ <=> 2-Dehydropantoate + NADPH + H+ (R02472, EC 1.1.1.169). Catalysed by 2-dehydropantoate 2-reductase: MJQ72_06160.
4) New starting compound: L-Aspartate <=> beta-Alanine. L-Aspartate <=> beta-Alanine + CO2 (R00489, EC 4.1.1.11, 4.1.1.15). Catalysed by aspartate 1-decarboxylase: MJQ72_11965; glutamate decarboxylase: MJQ72_44295.
5) (R)-Pantoate + beta-Alanine <=> Pantothenate. ATP + (R)-Pantoate + beta-Alanine <=> AMP + Diphosphate + Pantothenate (R02473, EC 6.3.2.1). Catalysed by pantoate--beta-alanine ligase: panC (MJQ72_11960).

## Leucine biosynthesis, 2-oxoisovalerate => 2-oxoisocaproate (module M00432, complete in this genome)
1) 3-Methyl-2-oxobutanoic acid + Acetyl-CoA <=> alpha-Isopropylmalate. alpha-Isopropylmalate + CoA <=> Acetyl-CoA + 3-Methyl-2-oxobutanoic acid + H2O (R01213, EC 2.3.3.13). Catalysed by 2-isopropylmalate synthase: cimA (MJQ72_18415), leuA (MJQ72_44180).
2) alpha-Isopropylmalate <=> (2R,3S)-3-Isopropylmalate. alpha-Isopropylmalate <=> 2-Isopropylmaleate + H2O (R03968, EC 4.2.1.33). Catalysed by 3-isopropylmalate/(R)-2-methylmalate dehydratase large subunit: leuC (MJQ72_30080); 3-isopropylmalate/(R)-2-methylmalate dehydratase small subunit: leuD (MJQ72_30075). Then: (2R,3S)-3-Isopropylmalate <=> 2-Isopropylmaleate + H2O (R04001, EC 4.2.1.33). Catalysed by 3-isopropylmalate/(R)-2-methylmalate dehydratase large subunit: leuC; 3-isopropylmalate/(R)-2-methylmalate dehydratase small subunit: leuD.
3) (2R,3S)-3-Isopropylmalate => 4-Methyl-2-oxopentanoate. (2R,3S)-3-Isopropylmalate + NAD+ <=> (2S)-2-Isopropyl-3-oxosuccinate + NADH + H+ (R04426, EC 1.1.1.85). Catalysed by 3-isopropylmalate dehydrogenase: MJQ72_18410. Then: 4-Methyl-2-oxopentanoate + CO2 <=> (2S)-2-Isopropyl-3-oxosuccinate (R01652). Non-enzymatic.

## dTDP-L-Rha biosynthesis, Glc-1P => dTDP-L-Rha (module M00793, complete in this genome)
1) D-Glucose 1-phosphate <=> dTDP-glucose. dTTP + D-Glucose 1-phosphate <=> Diphosphate + dTDP-glucose (R02328, EC 2.7.7.24). Catalysed by glucose-1-phosphate thymidylyltransferase: rfbA (MJQ72_38670).
2) dTDP-glucose <=> dTDP-4-oxo-6-deoxy-D-glucose. dTDP-glucose <=> dTDP-4-oxo-6-deoxy-D-glucose + H2O (R06513, EC 4.2.1.46). Catalysed by dTDP-glucose 4,6-dehydratase: rfbB (MJQ72_36510).
3) dTDP-4-oxo-6-deoxy-D-glucose <=> dTDP-4-dehydro-beta-L-rhamnose (R06514, EC 5.1.3.13). Catalysed by dTDP-4-dehydrorhamnose 3,5-epimerase: MJQ72_38755.
4) dTDP-4-dehydro-beta-L-rhamnose <=> dTDP-L-rhamnose. dTDP-L-rhamnose + NADP+ <=> dTDP-4-dehydro-beta-L-rhamnose + NADPH + H+ (R02777, EC 1.1.1.133). Catalysed by dTDP-4-dehydrorhamnose reductase: rfbD (MJQ72_36505).

## C10-C20 isoprenoid biosynthesis, bacteria (module M00364, complete in this genome)
1) Dimethylallyl diphosphate + Isopentenyl diphosphate <=> Geranyl diphosphate. Dimethylallyl diphosphate + Isopentenyl diphosphate <=> Diphosphate + Geranyl diphosphate (R01658, EC 2.5.1.1). Catalysed by geranylgeranyl diphosphate synthase, type I: MJQ72_05335, MJQ72_32970.
2) Geranyl diphosphate + Isopentenyl diphosphate <=> trans,trans-Farnesyl diphosphate. Geranyl diphosphate + Isopentenyl diphosphate <=> Diphosphate + trans,trans-Farnesyl diphosphate (R02003, EC 2.5.1.10). Catalysed by geranylgeranyl diphosphate synthase, type I: MJQ72_05335, MJQ72_32970.
3) trans,trans-Farnesyl diphosphate + Isopentenyl diphosphate <=> Geranylgeranyl diphosphate. trans,trans-Farnesyl diphosphate + Isopentenyl diphosphate <=> Diphosphate + Geranylgeranyl diphosphate (R02061, EC 2.5.1.29). Catalysed by geranylgeranyl diphosphate synthase, type I: MJQ72_05335, MJQ72_32970.

## Heme biosynthesis, plants and bacteria, glutamate => heme (module M00121, partly present)
1) L-Glutamate <=> L-Glutamyl-tRNA(Glu). tRNA(Glu) + L-Glutamate + ATP <=> L-Glutamyl-tRNA(Glu) + Diphosphate + AMP (R05578, EC 6.1.1.17). Catalysed by glutamyl-tRNA synthetase: MJQ72_24500.
2) L-Glutamyl-tRNA(Glu) <=> (S)-4-Amino-5-oxopentanoate. L-Glutamyl-tRNA(Glu) + NADPH + H+ <=> (S)-4-Amino-5-oxopentanoate + tRNA(Glu) + NADP+ (R04109, EC 1.2.1.70). Catalysed by glutamyl-tRNA reductase: MJQ72_39245.
3) (S)-4-Amino-5-oxopentanoate <=> 5-Aminolevulinate. 5-Aminolevulinate <=> (S)-4-Amino-5-oxopentanoate (R02272, EC 5.4.3.8). Catalysed by glutamate-1-semialdehyde 2,1-aminomutase: MJQ72_38760, hemL (MJQ72_39195).
4) 5-Aminolevulinate <=> Porphobilinogen. 2 5-Aminolevulinate <=> Porphobilinogen + 2 H2O (R00036, EC 4.2.1.24). Catalysed by porphobilinogen synthase: hemB (MJQ72_39220).
5) Porphobilinogen <=> Hydroxymethylbilane. 4 Porphobilinogen + H2O <=> Hydroxymethylbilane + 4 Ammonia (R00084, EC 2.5.1.61). Catalysed by hydroxymethylbilane synthase: hemC (MJQ72_39240).
6) Hydroxymethylbilane <=> Uroporphyrinogen III. Hydroxymethylbilane <=> Uroporphyrinogen III + H2O (R03165, EC 4.2.1.75). Catalysed by uroporphyrinogen-III synthase: MJQ72_35855, MJQ72_35880; uroporphyrinogen III methyltransferase / synthase: MJQ72_39235.
7) Uroporphyrinogen III <=> Coproporphyrinogen III. Uroporphyrinogen III <=> Coproporphyrinogen III + 4 CO2 (R03197, EC 4.1.1.37). Catalysed by uroporphyrinogen decarboxylase: hemE (MJQ72_03630).
8) Coproporphyrinogen III <=> Protoporphyrinogen IX. Reaction R03220 or R06895. No gene is listed for this step.
9) Protoporphyrinogen IX <=> Protoporphyrin. Protoporphyrinogen IX + 3 Oxygen <=> Protoporphyrin + 3 Hydrogen peroxide (R03222, EC 1.3.3.4). Catalysed by protoporphyrinogen/coproporphyrinogen III oxidase: hemG (MJQ72_03625), MJQ72_25705. Alternatively: Protoporphyrinogen IX + 3 Quinone <=> Protoporphyrin + 3 Hydroquinone (R09489, EC 1.3.5.3). Catalysed by menaquinone-dependent protoporphyrinogen oxidase: MJQ72_01980, MJQ72_21660.
10) Protoporphyrin <=> Heme. Reaction R00310. No gene is listed for this step.

## Photorespiration (module M00532, partly present)
1) D-Ribulose 1,5-bisphosphate <=> 2-Phosphoglycolate + 3-Phospho-D-glycerate. Reaction R03140. No gene is listed for this step.
2) 2-Phosphoglycolate <=> Glycolate. 2-Phosphoglycolate + H2O <=> Glycolate + Orthophosphate (R01334, EC 3.1.3.18). Catalysed by phosphoglycolate phosphatase: MJQ72_13205.
3) Glycolate + Oxygen <=> Glyoxylate + Hydrogen peroxide (R00475, EC 1.1.3.15). Catalysed by glycolate dehydrogenase FAD-linked subunit: MJQ72_16055, MJQ72_33335, MJQ72_43165.
4) Hydrogen peroxide <=> Oxygen. 2 Hydrogen peroxide <=> Oxygen + 2 H2O (R00009, EC 1.11.1.6). Catalysed by catalase: MJQ72_44265.
5) From the product of step 3: Glyoxylate + L-Glutamate <=> 2-Oxoglutarate + Glycine. Glycine + 2-Oxoglutarate <=> Glyoxylate + L-Glutamate (R00372, EC 2.6.1.44, 2.6.1.-). Catalysed by alanine-glyoxylate transaminase / serine-glyoxylate transaminase / serine-pyruvate transaminase: MJQ72_11265; 2-aminoadipate transaminase: MJQ72_10680, MJQ72_19575, MJQ72_41915.
- Alternative to step 5: Glyoxylate => Glycine. L-Alanine + Glyoxylate <=> Pyruvate + Glycine (R00369, EC 2.6.1.44, 2.6.1.-). Catalysed by alanine-glyoxylate transaminase / serine-glyoxylate transaminase / serine-pyruvate transaminase: MJQ72_11265; 2-aminoadipate transaminase: MJQ72_10680, MJQ72_19575, MJQ72_41915.
6) Glycine <=> L-Serine. 5,10-Methylenetetrahydrofolate + Glycine + H2O <=> Tetrahydrofolate + L-Serine (R00945, EC 2.1.2.1). Catalysed by glycine hydroxymethyltransferase: MJQ72_11855, MJQ72_29645.
7) L-Serine + Glyoxylate <=> Hydroxypyruvate + Glycine (R00588, EC 2.6.1.45). Catalysed by alanine-glyoxylate transaminase / serine-glyoxylate transaminase / serine-pyruvate transaminase: MJQ72_11265.
8) Hydroxypyruvate <=> D-Glycerate. D-Glycerate + NAD+ <=> Hydroxypyruvate + NADH + H+ (R01388, EC 1.1.1.26). Catalysed by glyoxylate reductase: MJQ72_29485.
9) D-Glycerate <=> 3-Phospho-D-glycerate. Reaction R01514. No gene is listed for this step.
10) From the product of step 7: Glycine <=> Ammonia. Glycine + Tetrahydrofolate + NAD+ <=> 5,10-Methylenetetrahydrofolate + Ammonia + CO2 + NADH + H+ (R01221, EC 1.4.1.27). Catalysed by glycine cleavage system P protein (glycine dehydrogenase): gcvP (MJQ72_09650), gcvP (MJQ72_29660); dihydrolipoyl dehydrogenase: lpdA (MJQ72_28060), lpdA (MJQ72_32140); glycine cleavage system T protein (aminomethyltransferase): gcvT (MJQ72_29655); glycine cleavage system H protein: gcvH (MJQ72_09680), gcvH (MJQ72_29650).

## Lysine biosynthesis, DAP aminotransferase pathway, aspartate => lysine (module M00527, partly present)
1) L-Aspartate <=> 4-Phospho-L-aspartate. Reaction R00480 (MJQ72_08010, MJQ72_44230), as in step 1 of module M00018.
2) 4-Phospho-L-aspartate <=> L-Aspartate 4-semialdehyde. Reaction R02291 (MJQ72_44235), as in step 2 of module M00018.
3) L-Aspartate 4-semialdehyde <=> (2S,4S)-4-Hydroxy-2,3,4,5-tetrahydrodipicolinate. L-Aspartate 4-semialdehyde + Pyruvate <=> (2S,4S)-4-Hydroxy-2,3,4,5-tetrahydrodipicolinate + H2O (R10147, EC 4.3.3.7). Catalysed by 4-hydroxy-tetrahydrodipicolinate synthase: dapA (MJQ72_05675), dapA (MJQ72_08335), MJQ72_43850.
4) (2S,4S)-4-Hydroxy-2,3,4,5-tetrahydrodipicolinate <=> 2,3,4,5-Tetrahydrodipicolinate. 2,3,4,5-Tetrahydrodipicolinate + NAD+ + H2O <=> (2S,4S)-4-Hydroxy-2,3,4,5-tetrahydrodipicolinate + NADH + H+ (R04198, EC 1.17.1.8). Catalysed by 4-hydroxy-tetrahydrodipicolinate reductase: dapB (MJQ72_05735). Alternatively: 2,3,4,5-Tetrahydrodipicolinate + NADP+ + H2O <=> (2S,4S)-4-Hydroxy-2,3,4,5-tetrahydrodipicolinate + NADPH + H+ (R04199, EC 1.17.1.8). Catalysed by 4-hydroxy-tetrahydrodipicolinate reductase: dapB.
5) 2,3,4,5-Tetrahydrodipicolinate <=> LL-2,6-Diaminoheptanedioate. Reaction R07613. No gene is listed for this step.
6) LL-2,6-Diaminoheptanedioate <=> meso-2,6-Diaminoheptanedioate (R02735, EC 5.1.1.7). Catalysed by diaminopimelate epimerase: dapF (MJQ72_05115).
7) meso-2,6-Diaminoheptanedioate <=> L-Lysine. meso-2,6-Diaminoheptanedioate <=> L-Lysine + CO2 (R00451, EC 4.1.1.20). Catalysed by diaminopimelate decarboxylase: lysA (MJQ72_16725), lysA (MJQ72_43830).

## Shikimate pathway, phosphoenolpyruvate + erythrose-4P => chorismate (module M00022, partly present)
1) Phosphoenolpyruvate + D-Erythrose 4-phosphate <=> 2-Dehydro-3-deoxy-D-arabino-heptonate 7-phosphate. Phosphoenolpyruvate + D-Erythrose 4-phosphate + H2O <=> 2-Dehydro-3-deoxy-D-arabino-heptonate 7-phosphate + Orthophosphate (R01826, EC 2.5.1.54). Catalysed by 3-deoxy-7-phosphoheptulonate synthase: MJQ72_04730, MJQ72_10550, MJQ72_19820, MJQ72_27355, MJQ72_33480, MJQ72_33850.
2) 2-Dehydro-3-deoxy-D-arabino-heptonate 7-phosphate <=> 3-Dehydroquinate. 2-Dehydro-3-deoxy-D-arabino-heptonate 7-phosphate <=> 3-Dehydroquinate + Orthophosphate (R03083, EC 4.2.3.4). Catalysed by 3-dehydroquinate synthase: aroB (MJQ72_03110).
3) 3-Dehydroquinate <=> 3-Dehydroshikimate. 3-Dehydroquinate <=> 3-Dehydroshikimate + H2O (R03084, EC 4.2.1.10). Catalysed by 3-dehydroquinate dehydratase II: aroQ (MJQ72_03105).
4) 3-Dehydroshikimate <=> Shikimate. Reaction R02413. No gene is listed for this step.
5) Shikimate <=> Shikimate 3-phosphate. ATP + Shikimate <=> ADP + Shikimate 3-phosphate (R02412, EC 2.7.1.71). Catalysed by shikimate kinase: MJQ72_03120.
6) Shikimate 3-phosphate <=> 5-O-(1-Carboxyvinyl)-3-phosphoshikimate. Phosphoenolpyruvate + Shikimate 3-phosphate <=> Orthophosphate + 5-O-(1-Carboxyvinyl)-3-phosphoshikimate (R03460, EC 2.5.1.19). Catalysed by 3-phosphoshikimate 1-carboxyvinyltransferase: aroA (MJQ72_16865), aroA (MJQ72_23585).
7) 5-O-(1-Carboxyvinyl)-3-phosphoshikimate <=> Chorismate. 5-O-(1-Carboxyvinyl)-3-phosphoshikimate <=> Chorismate + Orthophosphate (R01714, EC 4.2.3.5). Catalysed by chorismate synthase: aroC (MJQ72_03125).

## Tryptophan biosynthesis, chorismate => tryptophan (module M00023, partly present)
1) Chorismate <=> Anthranilate. Chorismate + Ammonia <=> Anthranilate + Pyruvate + H2O (R00985, EC 4.1.3.27). Catalysed by anthranilate synthase component I: MJQ72_27445. Alternatively: Chorismate + L-Glutamine <=> Anthranilate + Pyruvate + L-Glutamate (R00986, EC 4.1.3.27). Catalysed by anthranilate synthase component I: MJQ72_27445.
2) Anthranilate <=> N-(5-Phospho-D-ribosyl)anthranilate. N-(5-Phospho-D-ribosyl)anthranilate + Diphosphate <=> Anthranilate + 5-Phospho-alpha-D-ribose 1-diphosphate (R01073, EC 2.4.2.18). Catalysed by anthranilate phosphoribosyltransferase: trpD (MJQ72_27920).
3) N-(5-Phospho-D-ribosyl)anthranilate <=> 1-(2-Carboxyphenylamino)-1-deoxy-D-ribulose 5-phosphate (R03509, EC 5.3.1.24). Catalysed by phosphoribosyl isomerase A: priA.
4) 1-(2-Carboxyphenylamino)-1-deoxy-D-ribulose 5-phosphate <=> Indoleglycerol phosphate. 1-(2-Carboxyphenylamino)-1-deoxy-D-ribulose 5-phosphate <=> Indoleglycerol phosphate + CO2 + H2O (R03508, EC 4.1.1.48). Catalysed by indole-3-glycerol phosphate synthase: trpC (MJQ72_27435).
5) Indoleglycerol phosphate <=> L-Tryptophan. L-Serine + Indoleglycerol phosphate <=> L-Tryptophan + D-Glyceraldehyde 3-phosphate + H2O (R02722, EC 4.2.1.20). Catalysed by tryptophan synthase alpha chain: trpA (MJQ72_27425); tryptophan synthase beta chain: trpB (MJQ72_27430); tryptophan synthase beta chain: MJQ72_32410.

## Riboflavin biosynthesis, plants and bacteria, GTP => riboflavin/FMN/FAD (module M00125, partly present)
1) GTP <=> 2,5-Diamino-6-(5-phospho-D-ribosylamino)pyrimidin-4(3H)-one. GTP + 4 H2O <=> Formate + 2,5-Diamino-6-(5-phospho-D-ribosylamino)pyrimidin-4(3H)-one + 2 Orthophosphate (R00425, EC 3.5.4.25). Catalysed by 3,4-dihydroxy 2-butanone 4-phosphate synthase / GTP cyclohydrolase II: MJQ72_00615, MJQ72_02950.
2) 2,5-Diamino-6-(5-phospho-D-ribosylamino)pyrimidin-4(3H)-one <=> 5-Amino-6-(5'-phosphoribosylamino)uracil. Reaction R03459. No gene is listed for this step.
3) 5-Amino-6-(5'-phosphoribosylamino)uracil <=> 5-Amino-6-(5'-phospho-D-ribitylamino)uracil. Reaction R03458. No gene is listed for this step.
4) 5-Amino-6-(5'-phospho-D-ribitylamino)uracil <=> 5-Amino-6-(1-D-ribitylamino)uracil. Reaction R07280. No gene is listed for this step.
5) New starting compound: D-Ribulose 5-phosphate <=> L-3,4-Dihydroxybutan-2-one 4-phosphate. D-Ribulose 5-phosphate <=> L-3,4-Dihydroxybutan-2-one 4-phosphate + Formate (R07281, EC 4.1.99.12). Catalysed by 3,4-dihydroxy 2-butanone 4-phosphate synthase / GTP cyclohydrolase II: MJQ72_00615, MJQ72_02950.
6) 5-Amino-6-(1-D-ribitylamino)uracil + L-3,4-Dihydroxybutan-2-one 4-phosphate <=> 6,7-Dimethyl-8-(D-ribityl)lumazine. 5-Amino-6-(1-D-ribitylamino)uracil + L-3,4-Dihydroxybutan-2-one 4-phosphate <=> 6,7-Dimethyl-8-(D-ribityl)lumazine + 2 H2O + Orthophosphate (R04457, EC 2.5.1.78). Catalysed by 6,7-dimethyl-8-ribityllumazine synthase: ribH (MJQ72_02945).
7) 6,7-Dimethyl-8-(D-ribityl)lumazine <=> Riboflavin. 2 6,7-Dimethyl-8-(D-ribityl)lumazine <=> Riboflavin + 5-Amino-6-(1-D-ribitylamino)uracil (R00066, EC 2.5.1.9). Catalysed by riboflavin synthase: MJQ72_02955.
8) Riboflavin <=> FMN. ATP + Riboflavin <=> ADP + FMN (R00549, EC 2.7.1.26). Catalysed by riboflavin kinase / FMN adenylyltransferase: MJQ72_04410, MJQ72_05765.
9) FMN <=> FAD. ATP + FMN <=> Diphosphate + FAD (R00161, EC 2.7.7.2). Catalysed by riboflavin kinase / FMN adenylyltransferase: MJQ72_04410, MJQ72_05765.

## Menaquinone biosynthesis, chorismate (+ polyprenyl-PP) => menaquinol (module M00116, partly present)
1) Chorismate <=> Isochorismate (R01717, EC 5.4.4.2). Catalysed by isochorismate synthase: MJQ72_10605, MJQ72_13765.
2) Isochorismate <=> 2-Succinyl-5-enolpyruvyl-6-hydroxy-3-cyclohexene-1-carboxylate. Isochorismate + 2-Oxoglutarate <=> 2-Succinyl-5-enolpyruvyl-6-hydroxy-3-cyclohexene-1-carboxylate + CO2 (R08165, EC 2.2.1.9). Catalysed by 2-succinyl-5-enolpyruvyl-6-hydroxy-3-cyclohexene-1-carboxylate synthase: menD (MJQ72_39110).
3) 2-Succinyl-5-enolpyruvyl-6-hydroxy-3-cyclohexene-1-carboxylate <=> (1R,6R)-6-Hydroxy-2-succinylcyclohexa-2,4-diene-1-carboxylate. Reaction R08166. No gene is listed for this step.
4) (1R,6R)-6-Hydroxy-2-succinylcyclohexa-2,4-diene-1-carboxylate <=> 2-Succinylbenzoate. 2-Succinylbenzoate + H2O <=> (1R,6R)-6-Hydroxy-2-succinylcyclohexa-2,4-diene-1-carboxylate (R04031, EC 4.2.1.113). Catalysed by o-succinylbenzoate synthase: menC (MJQ72_06910), MJQ72_12975.
5) 2-Succinylbenzoate <=> 2-Succinylbenzoyl-CoA. ATP + 2-Succinylbenzoate + CoA <=> AMP + Diphosphate + 2-Succinylbenzoyl-CoA (R04030, EC 6.2.1.26). Catalysed by o-succinylbenzoate---CoA ligase: menE (MJQ72_39125).
6) 2-Succinylbenzoyl-CoA <=> 1,4-Dihydroxy-2-naphthoyl-CoA. 2-Succinylbenzoyl-CoA <=> 1,4-Dihydroxy-2-naphthoyl-CoA + H2O (R07263, EC 4.1.3.36). Catalysed by naphthoate synthase: MJQ72_39115.
7) 1,4-Dihydroxy-2-naphthoyl-CoA <=> 1,4-Dihydroxy-2-naphthoate. Reaction R07262. No gene is listed for this step.
8) 1,4-Dihydroxy-2-naphthoate + all-trans-Polyprenyl diphosphate <=> Demethylmenaquinol. Reaction R10757. No gene is listed for this step.
9) Demethylmenaquinol <=> Menaquinol. Demethylmenaquinol + S-Adenosyl-L-methionine <=> Menaquinol + S-Adenosyl-L-homocysteine (R09736, EC 2.1.1.163). Catalysed by demethylmenaquinone methyltransferase / 2-methoxy-6-polyprenyl-1,4-benzoquinol methylase: MJQ72_39075.

## Ornithine-ammonia cycle (module M00978, partly present)
1) Ammonia <=> L-Glutamine. ATP + L-Glutamate + Ammonia <=> ADP + Orthophosphate + L-Glutamine (R00253, EC 6.3.1.2). Catalysed by glutamine synthetase: MJQ72_29685, glnA (MJQ72_35290).
2) L-Glutamine <=> Carbamoyl phosphate. 2 ATP + L-Glutamine + HCO3- + H2O <=> 2 ADP + Orthophosphate + L-Glutamate + Carbamoyl phosphate (R00575, EC 6.3.5.5). Catalysed by carbamoyl-phosphate synthase small subunit: carA (MJQ72_03045).
3) Carbamoyl phosphate <=> L-Citrulline. Carbamoyl phosphate + L-Ornithine <=> Orthophosphate + L-Citrulline (R01398, EC 2.1.3.3). Catalysed by ornithine carbamoyltransferase: MJQ72_08185, argF (MJQ72_23705).
4) L-Citrulline <=> N-(L-Arginino)succinate. ATP + L-Citrulline + L-Aspartate <=> AMP + Diphosphate + N-(L-Arginino)succinate (R01954, EC 6.3.4.5). Catalysed by argininosuccinate synthase: argG (MJQ72_20875).
5) N-(L-Arginino)succinate <=> L-Arginine. N-(L-Arginino)succinate <=> Fumarate + L-Arginine (R01086, EC 4.3.2.1). Catalysed by argininosuccinate lyase: argH (MJQ72_23690).
6) L-Arginine <=> CO2 + Ammonia. L-Arginine + 2 H2O <=> L-Ornithine + CO2 + 2 Ammonia (R13308, EC 3.5.3.27). Catalysed by arginine dihydrolase: MJQ72_01440, MJQ72_38850.

## Dihydrokalafungin biosynthesis, octaketide => dihydrokalafungin (module M00779, partly present)
1) Octaketide bicyclic intermediate <=> (S)-Chiral alcohol. Octaketide bicyclic intermediate + NADPH + H+ <=> (S)-Chiral alcohol + NADP+ (R09306, EC 1.1.1.-). Catalysed by ketoreductase RED1: MJQ72_21075.
2) (S)-Chiral alcohol <=> (S)-Hemiketal (R09307). Catalysed by ketoreductase RED1: MJQ72_21075.
3) (S)-Hemiketal <=> (S)-DNPA. (S)-Hemiketal <=> (S)-DNPA + H2O (R09308, EC 4.2.1.-). Catalysed by ketoreductase RED1: MJQ72_21075; dehydratase: MJQ72_30885.
4) (S)-DNPA <=> 6-Deoxydihydrokalafungin. Reaction R06695. No gene is listed for this step.
5) 6-Deoxydihydrokalafungin => Dihydrokalafungin. 6-Deoxydihydrokalafungin + Reduced FMN + Oxygen <=> Dihydrokalafungin + FMN + H2O (R09314). No gene is listed for this reaction. Then: Reduced FMN + NAD+ <=> FMN + NADH + H+ (R05705). No gene is listed for this reaction. Then: 6-Deoxydihydrokalafungin + Oxygen <=> Dihydrokalafungin + H2O (R06696). Catalysed by C-6 monooxygenase: MJQ72_07115.

## Phenylalanine biosynthesis, chorismate => phenylpyruvate => phenylalanine (module M00024, partly present)
1) Chorismate <=> Prephenate (R01715, EC 5.4.99.5). Catalysed by chorismate mutase: MJQ72_35635, MJQ72_37590.
2) Prephenate <=> Phenylpyruvate. Prephenate <=> Phenylpyruvate + H2O + CO2 (R01373, EC 4.2.1.51, 4.2.1.91). Catalysed by cyclohexadienyl dehydratase: MJQ72_12960; prephenate dehydratase: pheA (MJQ72_40895).
3) Phenylpyruvate <=> L-Phenylalanine. L-Phenylalanine + 2-Oxoglutarate <=> Phenylpyruvate + L-Glutamate (R00694, EC 2.6.1.1, 2.6.1.9). Catalysed by aspartate aminotransferase: MJQ72_38410; histidinol-phosphate aminotransferase: MJQ72_00485, MJQ72_27630, cobC, hisC.

## dTDP-L-megosamine biosynthesis (module M00800, partly present)
1) dTDP-4-oxo-6-deoxy-D-glucose <=> dTDP-3,4-dioxo-2,6-dideoxy-D-glucose. dTDP-4-oxo-6-deoxy-D-glucose <=> dTDP-3,4-dioxo-2,6-dideoxy-D-glucose + H2O (R05518, EC 4.2.1.159). Catalysed by dTDP-4-dehydro-6-deoxy-alpha-D-glucopyranose 2,3-dehydratase: MJQ72_33890.
2) dTDP-3,4-dioxo-2,6-dideoxy-D-glucose <=> dTDP-3-amino-2,3,6-trideoxy-4-keto-D-glucose. dTDP-3,4-dioxo-2,6-dideoxy-D-glucose + L-Glutamate <=> dTDP-3-amino-2,3,6-trideoxy-4-keto-D-glucose + 2-Oxoglutarate (R06631, EC 2.6.1.-). Catalysed by dTDP-3-amino-2,3,6-trideoxy-4-keto-D-glucose/dTDP-3-amino-3,4,6-trideoxy-alpha-D-glucose/dTDP-2,6-dideoxy-D-kanosamine transaminase: MJQ72_33880.
3) dTDP-3-amino-2,3,6-trideoxy-4-keto-D-glucose <=> dTDP-3-N,N-dimethylamino-2,3,6-trideoxy-4-keto-D-glucose. Reaction R11045. No gene is listed for this step.
4) dTDP-3-N,N-dimethylamino-2,3,6-trideoxy-4-keto-D-glucose <=> dTDP-3-N,N-dimethylamino-4-oxo-2,3,6-trideoxy-L-allose (R11046, EC 5.1.3.-). Catalysed by 5-epimerase: MJQ72_15765, MJQ72_33875.
5) dTDP-3-N,N-dimethylamino-4-oxo-2,3,6-trideoxy-L-allose <=> dTDP-L-megosamine. Reaction R11047. No gene is listed for this step.

## Ergothioneine biosynthesis, bacteria, histidine => ergothioneine (module M01062, partly present)
1) L-Glutamate + L-Cysteine => gamma-L-Glutamyl-L-cysteine. ATP + L-Glutamate + L-Cysteine <=> ADP + Orthophosphate + gamma-L-Glutamyl-L-cysteine (R00894, EC 6.3.2.2). Catalysed by glutamate---cysteine ligase: MJQ72_09565.
2) New starting compound: L-Histidine => Hercynine. L-Histidine + 3 S-Adenosyl-L-methionine + H+ <=> Hercynine + 3 S-Adenosyl-L-homocysteine (R01169, EC 2.1.1.44). Catalysed by L-histidine Nalpha-methyltransferase: egtD (MJQ72_09550), MJQ72_26260.
3) gamma-L-Glutamyl-L-cysteine + Hercynine => gamma-L-Glutamyl-S-(hercyn-2-yl)-L-cysteine S-oxide. Hercynine + gamma-L-Glutamyl-L-cysteine + Oxygen <=> gamma-L-Glutamyl-S-(hercyn-2-yl)-L-cysteine S-oxide + H2O (R11013, EC 1.14.99.50). Catalysed by gamma-glutamyl hercynylcysteine S-oxide synthase: egtB (MJQ72_09560).
